One subsystem of Path2Models BMID000000140717, a genome-scale metabolic model of Desulfotalea psychrophila (strain LSv54 / DSM 12343): 11 reactions and 14 genes.
The model assigns no subsystems; reactions are grouped by the KEGG pathway of their KEGG reaction, so a group may be only a fragment of its pathway. Arrows are two-way because the pipeline did not curate directions.

1. ATP:alpha-D-glucose 6-phosphotransferase, EC 2.7.1.1, 2.7.1.2
   H(+) + alpha-D-glucose 6-phosphate(2-) + ADP ⇌ ATP + alpha-D-glucose  (intracellular)
   Genes: DP1060

2. alpha-D-Glucose 6-phosphate phosphohydrolase, EC 3.1.3.9
   H2O + alpha-D-glucose 6-phosphate(2-) ⇌ phosphate + alpha-D-glucose  (intracellular)
   Genes: DP1060

3. UTP:alpha-D-glucose-1-phosphate uridylyltransferase, EC 2.7.7.9
   H(+) + diphosphate(3-) + UDP-D-glucose(2-) ⇌ H(+) + UTP (3-) + alpha-D-glucose 1-phosphate(2-)  (intracellular)
   Genes: DP0022 or DPPB68 or MetaCyc_GJW5_3273_MONOMER or MetaCyc_GJW5_22_MONOMER

4. alpha-D-Glucose 1-phosphate 1,6-phosphomutase, EC 5.4.2.10, 5.4.2.2, 5.4.2.5, 5.4.2.6, 5.4.2.8
   alpha-D-glucose 6-phosphate(2-) ⇌ alpha-D-glucose 1-phosphate(2-)  (intracellular)
   Genes: MetaCyc_GJW5_1694_MONOMER or MetaCyc_GJW5_2297_MONOMER

5. UDP-glucose:alpha-D-galactose-1-phosphate uridylyltransferase, EC 2.7.7.12
   alpha-D-galactose 1-phosphate(2-) + UDP-D-glucose(2-) ⇌ alpha-D-glucose 1-phosphate(2-) + UDP-alpha-D-galactose  (intracellular)

6. UDP-glucose 4-epimerase, EC 5.1.3.2
   UDP-D-glucose(2-) ⇌ UDP-alpha-D-galactose  (intracellular)
   Genes: DP0026 or DP1007 or DPPB64 or MetaCyc_GJW5_3269_MONOMER or MetaCyc_GJW5_26_MONOMER or MetaCyc_GJW5_1038_MONOMER

7. UDP-D-galactopyranose furanomutase, EC 5.4.99.9
   UDP-alpha-D-galactose ⇌ UDP-alpha-D-galactofuranose  (intracellular)

8. UTP:D-Tagatose 6-phosphate 1-phosphotransferase, EC 2.7.1.11
   2 H(+) + D-tagatose 1,6-bisphosphate + UDP ⇌ UTP (3-) + D-tagatofuranose 6-phosphate(2-)  (intracellular)
   Genes: DP1909

9. ATP:D-tagatose-6-phosphate 1-phosphotransferase, EC 2.7.1.11, 2.7.1.144, 2.7.1.145, 2.7.1.56
   H(+) + D-tagatose 1,6-bisphosphate + ADP ⇌ ATP + D-tagatofuranose 6-phosphate(2-)  (intracellular)
   Genes: DP1909

10. CTP:D-Tagatose 6-phosphate 1-phosphotransferase, EC 2.7.1.11
   2 H(+) + D-tagatose 1,6-bisphosphate + CDP ⇌ CTP(3-) + D-tagatofuranose 6-phosphate(2-)  (intracellular)
   Genes: DP1909

11. ITP:D-Tagatose 6-phosphate 1-phosphotransferase, EC 2.7.1.11
   2 H(+) + D-tagatose 1,6-bisphosphate + IDP ⇌ ITP(3-) + D-tagatofuranose 6-phosphate(2-)  (intracellular)
   Genes: DP1909

Subsystem: Galactose metabolism